# Microbial metabolism in diverse environments - Alterisphingorhabdus coralli
KEGG pathway acoa01120
Organism: Alterisphingorhabdus coralli (Prokaryotes > Bacteria > Alphaproteobacteria > Alterisphingorhabdus)
Derived from the reference map by orthology, which does not show that the pathway is active here.
Only part of this genome's gene assignments is listed here.
Class: Pathway map

Pentose phosphate pathway, non-oxidative phase, fructose-6P => ribose-5P (module M00007, complete in this genome):
1) D-Fructose 6-phosphate + D-Glyceraldehyde 3-phosphate <=> D-Erythrose 4-phosphate + D-Xylulose 5-phosphate (R01067, EC 2.2.1.1). Catalysed by transketolase: tkt (RB602_08515).
2) D-Erythrose 4-phosphate + D-Fructose 6-phosphate <=> Sedoheptulose 7-phosphate + D-Glyceraldehyde 3-phosphate. Sedoheptulose 7-phosphate + D-Glyceraldehyde 3-phosphate <=> D-Erythrose 4-phosphate + D-Fructose 6-phosphate (R08575, EC 2.2.1.2). Catalysed by transaldolase: fsa (RB602_09895).
3) Sedoheptulose 7-phosphate + D-Glyceraldehyde 3-phosphate <=> D-Ribose 5-phosphate + D-Xylulose 5-phosphate (R01641, EC 2.2.1.1). Catalysed by transketolase: tkt.
4) D-Xylulose 5-phosphate <=> D-Ribulose 5-phosphate. D-Ribulose 5-phosphate <=> D-Xylulose 5-phosphate (R01529, EC 5.1.3.1). Catalysed by ribulose-phosphate 3-epimerase: rpe (RB602_00175).
5) D-Ribulose 5-phosphate <=> D-Ribose 5-phosphate. D-Ribose 5-phosphate <=> D-Ribulose 5-phosphate (R01056, EC 5.3.1.6). Catalysed by ribose 5-phosphate isomerase B: rpiB (RB602_04525).

Entner-Doudoroff pathway, glucose-6P => glyceraldehyde-3P + pyruvate (module M00008, complete in this genome):
1) beta-D-Glucose 6-phosphate <=> D-Glucono-1,5-lactone 6-phosphate. beta-D-Glucose 6-phosphate + NADP+ <=> D-Glucono-1,5-lactone 6-phosphate + NADPH + H+ (R02736, EC 1.1.1.363, 1.1.1.49). Catalysed by glucose-6-phosphate 1-dehydrogenase: zwf (RB602_02030).
2) D-Glucono-1,5-lactone 6-phosphate <=> 6-Phospho-D-gluconate. Reaction R02035.
3) 6-Phospho-D-gluconate <=> 2-Dehydro-3-deoxy-6-phospho-D-gluconate. 6-Phospho-D-gluconate <=> 2-Dehydro-3-deoxy-6-phospho-D-gluconate + H2O (R02036, EC 4.2.1.12). Catalysed by phosphogluconate dehydratase: edd (RB602_02020).
4) 2-Dehydro-3-deoxy-6-phospho-D-gluconate <=> D-Glyceraldehyde 3-phosphate + Pyruvate (R05605, EC 4.1.2.14). Catalysed by 2-dehydro-3-deoxyphosphogluconate aldolase / (4S)-4-hydroxy-2-oxoglutarate aldolase: eda (RB602_02010).

CAM (Crassulacean acid metabolism), dark (module M00168, complete in this genome):
1) Phosphoenolpyruvate + CO2 <=> Oxaloacetate. Orthophosphate + Oxaloacetate <=> H2O + Phosphoenolpyruvate + CO2 (R00345, EC 4.1.1.31). Catalysed by phosphoenolpyruvate carboxylase: ppc (RB602_14800).
2) Oxaloacetate <=> (S)-Malate. (S)-Malate + NAD+ <=> Oxaloacetate + NADH + H+ (R00342, EC 1.1.1.37). Catalysed by malate dehydrogenase: mdh (RB602_05975).

Reductive pentose phosphate cycle (Calvin cycle) (module M00165, partly present):
1) CO2 + D-Ribulose 1,5-bisphosphate <=> 3-Phospho-D-glycerate. Reaction R00024.
2) 3-Phospho-D-glycerate <=> 3-Phospho-D-glyceroyl phosphate. Reaction R01512.
3) 3-Phospho-D-glyceroyl phosphate <=> D-Glyceraldehyde 3-phosphate. D-Glyceraldehyde 3-phosphate + Orthophosphate + NAD+ <=> 3-Phospho-D-glyceroyl phosphate + NADH + H+ (R01061, EC 1.2.1.12). Catalysed by glyceraldehyde 3-phosphate dehydrogenase (phosphorylating): gap (RB602_08520).
4) D-Glyceraldehyde 3-phosphate <=> Glycerone phosphate (R01015, EC 5.3.1.1). Catalysed by triosephosphate isomerase (TIM): tpiA (RB602_08740).
5) D-Glyceraldehyde 3-phosphate + Glycerone phosphate <=> D-Fructose 1,6-bisphosphate. D-Fructose 1,6-bisphosphate <=> Glycerone phosphate + D-Glyceraldehyde 3-phosphate (R01068, EC 4.1.2.13). Catalysed by fructose-bisphosphate aldolase, class I: RB602_08535.
6) D-Fructose 1,6-bisphosphate <=> D-Fructose 6-phosphate. D-Fructose 1,6-bisphosphate + H2O <=> D-Fructose 6-phosphate + Orthophosphate (R00762, EC 3.1.3.11). Catalysed by fructose-1,6-bisphosphatase II / sedoheptulose-1,7-bisphosphatase: glpX (RB602_11985).
7) D-Fructose 6-phosphate + D-Glyceraldehyde 3-phosphate <=> D-Erythrose 4-phosphate + D-Xylulose 5-phosphate. Reaction R01067 (tkt), as in step 1 of module M00007.
8) D-Erythrose 4-phosphate + Glycerone phosphate <=> Sedoheptulose 1,7-bisphosphate. Sedoheptulose 1,7-bisphosphate <=> Glycerone phosphate + D-Erythrose 4-phosphate (R01829, EC 4.1.2.13). Catalysed by fructose-bisphosphate aldolase, class I: RB602_08535.
9) From the product of step 7: D-Erythrose 4-phosphate + D-Fructose 6-phosphate <=> Sedoheptulose 7-phosphate + D-Glyceraldehyde 3-phosphate. Reaction R08575 (fsa), as in step 2 of module M00007.
10) From the product of step 8: Sedoheptulose 1,7-bisphosphate <=> Sedoheptulose 7-phosphate. Sedoheptulose 1,7-bisphosphate + H2O <=> Sedoheptulose 7-phosphate + Orthophosphate (R01845, EC 3.1.3.11, 3.1.3.37). Catalysed by fructose-1,6-bisphosphatase II / sedoheptulose-1,7-bisphosphatase: glpX.
11) Sedoheptulose 7-phosphate + D-Glyceraldehyde 3-phosphate <=> D-Ribose 5-phosphate + D-Xylulose 5-phosphate. Reaction R01641 (tkt), as in step 3 of module M00007.
12) D-Ribose 5-phosphate <=> D-Ribulose 5-phosphate. Reaction R01056 (rpiB), as in step 5 of module M00007.
13) From the product of step 11: D-Xylulose 5-phosphate <=> D-Ribulose 5-phosphate. Reaction R01529 (rpe), as in step 4 of module M00007.
14) D-Ribulose 5-phosphate <=> D-Ribulose 1,5-bisphosphate. Reaction R01523.

Pentose phosphate pathway (Pentose phosphate cycle) (module M00004, partly present):
1) beta-D-Glucose 6-phosphate <=> D-Glucono-1,5-lactone 6-phosphate. Reaction R02736 (zwf), as in step 1 of module M00008. Alternatively: beta-D-Glucose 6-phosphate + NAD+ <=> D-Glucono-1,5-lactone 6-phosphate + NADH + H+ (R10907, EC 1.1.1.363). Catalysed by glucose-6-phosphate 1-dehydrogenase: zwf.
2) D-Glucono-1,5-lactone 6-phosphate <=> 6-Phospho-D-gluconate. Reaction R02035.
3) 6-Phospho-D-gluconate <=> D-Ribulose 5-phosphate. Reaction R01528 or R10221.
4) D-Ribulose 5-phosphate <=> D-Xylulose 5-phosphate. Reaction R01529 (rpe), as in step 4 of module M00007.
5) From the product of step 3: D-Ribulose 5-phosphate <=> D-Ribose 5-phosphate. Reaction R01056 (rpiB), as in step 5 of module M00007.
6) D-Ribose 5-phosphate + D-Xylulose 5-phosphate <=> Sedoheptulose 7-phosphate + D-Glyceraldehyde 3-phosphate. Reaction R01641 (tkt), as in step 3 of module M00007.
7) Sedoheptulose 7-phosphate + D-Glyceraldehyde 3-phosphate <=> D-Erythrose 4-phosphate + D-Fructose 6-phosphate. Reaction R08575 (fsa), as in step 2 of module M00007.
8) D-Erythrose 4-phosphate + D-Xylulose 5-phosphate <=> D-Fructose 6-phosphate + D-Glyceraldehyde 3-phosphate. Reaction R01067 (tkt), as in step 1 of module M00007.
9) D-Fructose 6-phosphate <=> alpha-D-Glucose 6-phosphate. alpha-D-Glucose 6-phosphate <=> D-Fructose 6-phosphate (R13199, EC 5.3.1.9). Catalysed by glucose-6-phosphate isomerase: pgi (RB602_08975).
10) alpha-D-Glucose 6-phosphate <=> beta-D-Glucose 6-phosphate (R02739, EC 5.3.1.9). Catalysed by glucose-6-phosphate isomerase: pgi.

Further reactions:
- Acetyl-CoA <=> Malonyl-CoA. ATP + Acetyl-CoA + HCO3- <=> ADP + Orthophosphate + Malonyl-CoA (R00742, EC 6.4.1.2). Catalysed by acetyl-CoA carboxylase carboxyl transferase subunit beta: accD (RB602_08140).
- (S)-Methylmalonyl-CoA <=> (R)-Methylmalonyl-CoA. (R)-Methylmalonyl-CoA <=> (S)-Methylmalonyl-CoA (R02765, EC 5.1.99.1). Catalysed by methylmalonyl-CoA/ethylmalonyl-CoA epimerase: mce (RB602_09010).
- (R)-Methylmalonyl-CoA <=> Succinyl-CoA (R00833, EC 5.4.99.2). Catalysed by methylmalonyl-CoA mutase: scpA (RB602_09020).
- Succinate <=> Fumarate. Quinone + Succinate <=> Hydroquinone + Fumarate (R02164, EC 1.3.5.1). Catalysed by succinate dehydrogenase flavoprotein subunit: sdhA (RB602_07255); succinate dehydrogenase cytochrome b subunit: sdhC (RB602_07245); succinate dehydrogenase membrane anchor subunit: sdhD (RB602_07250).
- Acetoacetyl-CoA <=> Acetyl-CoA. 2 Acetyl-CoA <=> CoA + Acetoacetyl-CoA (R00238, EC 2.3.1.9). Catalysed by acetyl-CoA C-acetyltransferase: RB602_03790, RB602_06085.
- Succinate <=> Succinyl-CoA. ATP + Succinate + CoA <=> ADP + Orthophosphate + Succinyl-CoA (R00405, EC 6.2.1.5). Catalysed by succinyl-CoA synthetase alpha subunit: sucD (RB602_05960); succinyl-CoA synthetase beta subunit: sucC (RB602_03190).
- Isocitrate <=> cis-Aconitate. Isocitrate <=> cis-Aconitate + H2O (R01900, EC 4.2.1.3). Catalysed by aconitate hydratase A / 2-methylisocitrate dehydratase: acnA (RB602_05650).
- cis-Aconitate <=> Citrate. Citrate <=> cis-Aconitate + H2O (R01325, EC 4.2.1.3). Catalysed by aconitate hydratase A / 2-methylisocitrate dehydratase: acnA.
- Acetoacetyl-CoA <=> (R)-3-Hydroxybutanoyl-CoA. (R)-3-Hydroxybutanoyl-CoA + NADP+ <=> Acetoacetyl-CoA + NADPH + H+ (R01977, EC 1.1.1.36). Catalysed by acetoacetyl-CoA reductase: phbB (RB602_03600).
- (2S)-Ethylmalonyl-CoA <=> (2R)-Ethylmalonyl-CoA (R09979, EC 5.1.99.1). Catalysed by methylmalonyl-CoA/ethylmalonyl-CoA epimerase: mce.
- 2-Oxoglutarate <=> L-Glutamate. L-Glutamate + NADP+ + H2O <=> 2-Oxoglutarate + Ammonia + NADPH + H+ (R00248, EC 1.4.1.13, 1.4.1.4). Catalysed by glutamate dehydrogenase (NADP+): gdhA (RB602_10855); glutamate synthase (NADPH) large chain: gltB (RB602_13950).
- Glycine <=> L-Serine. 5,10-Methylenetetrahydrofolate + Glycine + H2O <=> Tetrahydrofolate + L-Serine (R00945, EC 2.1.2.1). Catalysed by glycine hydroxymethyltransferase: glyA (RB602_04520).
- 2-Phospho-D-glycerate <=> Phosphoenolpyruvate. 2-Phospho-D-glycerate <=> Phosphoenolpyruvate + H2O (R00658, EC 4.2.1.11). Catalysed by enolase 1/2/3: eno (RB602_09465).
- 3-Oxoadipyl-CoA <=> Succinyl-CoA. Succinyl-CoA + Acetyl-CoA <=> CoA + 3-Oxoadipyl-CoA (R00829, EC 2.3.1.174). Catalysed by 3-oxoadipyl-CoA thiolase: pcaF (RB602_01125).
- Acetate <=> Acetyl-CoA. ATP + Acetate + CoA <=> AMP + Diphosphate + Acetyl-CoA (R00235, EC 6.2.1.1). Catalysed by acetyl-CoA synthetase: acs (RB602_14060).
- 10-Formyltetrahydrofolate <=> 5,10-Methenyltetrahydrofolate. 5,10-Methenyltetrahydrofolate + H2O <=> 10-Formyltetrahydrofolate + H+ (R01655, EC 3.5.4.9). Catalysed by methylenetetrahydrofolate dehydrogenase (NADP+) / methenyltetrahydrofolate cyclohydrolase: folD (RB602_02750).
- 5,10-Methenyltetrahydrofolate <=> 5,10-Methylenetetrahydrofolate. 5,10-Methylenetetrahydrofolate + NADP+ <=> 5,10-Methenyltetrahydrofolate + NADPH (R01220, EC 1.5.1.5). Catalysed by methylenetetrahydrofolate dehydrogenase (NADP+) / methenyltetrahydrofolate cyclohydrolase: folD.
- 5,10-Methylenetetrahydrofolate <=> 5-Methyltetrahydrofolate. 5-Methyltetrahydrofolate + NAD+ <=> 5,10-Methylenetetrahydrofolate + NADH + H+ (R07168, EC 1.5.1.54). Catalysed by methylenetetrahydrofolate reductase (NADH): metF (RB602_03475).
- (2R)-3-Sulfolactate <=> 3-Sulfopyruvate. (2R)-3-Sulfolactate + NAD+ <=> 3-Sulfopyruvate + NADH + H+ (R07136, EC 1.1.1.37). Catalysed by malate dehydrogenase: mdh.
- 3-Oxopropanoate <=> Acetyl-CoA. 3-Oxopropanoate + CoA + NAD+ <=> Acetyl-CoA + CO2 + NADH + H+ (R00705, EC 1.2.1.18, 1.2.1.27). Catalysed by malonate-semialdehyde dehydrogenase (acetylating) / methylmalonate-semialdehyde dehydrogenase: RB602_10010.
- 3-Oxopropanoate <=> Acetyl-CoA. 3-Oxopropanoate + CoA + NADP+ <=> Acetyl-CoA + CO2 + NADPH + H+ (R00706, EC 1.2.1.18). Catalysed by malonate-semialdehyde dehydrogenase (acetylating) / methylmalonate-semialdehyde dehydrogenase: RB602_10010.
- Oxaloacetate <=> Phosphoenolpyruvate. ATP + Oxaloacetate <=> ADP + Phosphoenolpyruvate + CO2 (R00341, EC 4.1.1.49). Catalysed by phosphoenolpyruvate carboxykinase (ATP): RB602_07935.
- Sulfate <=> Adenylyl sulfate. ATP + Sulfate <=> Diphosphate + Adenylyl sulfate (R00529, EC 2.7.7.4). Catalysed by bifunctional enzyme CysN/CysC: cysN (RB602_13385); sulfate adenylyltransferase subunit 2: cysD (RB602_13380).
- Adenylyl sulfate <=> 3'-Phosphoadenylyl sulfate. ATP + Adenylyl sulfate <=> ADP + 3'-Phosphoadenylyl sulfate (R00509, EC 2.7.1.25). Catalysed by bifunctional enzyme CysN/CysC: cysN.
- cis,cis-Muconate <=> (S)-5-Oxo-2,5-dihydrofuran-2-acetate (R06989, EC 5.5.1.1). Catalysed by muconate cycloisomerase: RB602_01145.
- (Z)-But-2-ene-1,2,3-tricarboxylate <=> (2S,3R)-3-Hydroxybutane-1,2,3-tricarboxylate. (2S,3R)-3-Hydroxybutane-1,2,3-tricarboxylate <=> (Z)-But-2-ene-1,2,3-tricarboxylate + H2O (R04425, EC 4.2.1.99). Catalysed by aconitate hydratase A / 2-methylisocitrate dehydratase: acnA.
- Pyruvate <=> Phosphoenolpyruvate. ATP + Pyruvate <=> ADP + Phosphoenolpyruvate (R00200, EC 2.7.1.40). Catalysed by pyruvate kinase: pyk (RB602_03370).
- Pyruvate <=> Acetyl-CoA. Pyruvate + CoA + NAD+ <=> Acetyl-CoA + CO2 + NADH + H+ (R00209, EC 1.2.1.104). Catalysed by pyruvate dehydrogenase E1 component subunit alpha: pdhA (RB602_09455); dihydrolipoyl dehydrogenase: lpdA (RB602_05940), lpdA (RB602_09090).
- 3-Methyl-cis,cis-hexadienedioate <=> 3-Methylmuconolactone (R09229, EC 5.5.1.1). Catalysed by muconate cycloisomerase: RB602_01145.
- L-Glutamate <=> L-Glutamine. 2 L-Glutamate + NADP+ <=> L-Glutamine + 2-Oxoglutarate + NADPH + H+ (R00114, EC 1.4.1.13). Catalysed by glutamate synthase (NADPH) large chain: gltB.
- 2-Oxoglutarate <=> Succinyl-CoA. 2-Oxoglutarate + CoA + NAD+ <=> Succinyl-CoA + CO2 + NADH + H+ (R08549, EC 1.2.1.105). Catalysed by 2-oxoglutarate dehydrogenase E1 component: RB602_05955; dihydrolipoyl dehydrogenase: lpdA; 2-oxoglutarate dehydrogenase E2 component (dihydrolipoamide succinyltransferase): odhB (RB602_05950).
- L-Glutamate <=> L-Glutamyl-tRNA(Glu). tRNA(Glu) + L-Glutamate + ATP <=> L-Glutamyl-tRNA(Glu) + Diphosphate + AMP (R05578, EC 6.1.1.17). Catalysed by glutamyl-tRNA synthetase: gltX (RB602_01450), gltX (RB602_08700).
- 5-Aminolevulinate <=> Porphobilinogen. 2 5-Aminolevulinate <=> Porphobilinogen + 2 H2O (R00036, EC 4.2.1.24). Catalysed by porphobilinogen synthase: hemB (RB602_00605).
- Porphobilinogen <=> Hydroxymethylbilane. 4 Porphobilinogen + H2O <=> Hydroxymethylbilane + 4 Ammonia (R00084, EC 2.5.1.61). Catalysed by hydroxymethylbilane synthase: hemC (RB602_01015).
- Isocitrate <=> Glyoxylate. Isocitrate <=> Succinate + Glyoxylate (R00479, EC 4.1.3.1). Catalysed by isocitrate/methylisocitrate lyase: aceA (RB602_07305).
- 3-Phospho-D-glycerate <=> 3-Phosphonooxypyruvate. 3-Phospho-D-glycerate + NAD+ <=> 3-Phosphonooxypyruvate + NADH + H+ (R01513, EC 1.1.1.95). Catalysed by D-3-phosphoglycerate dehydrogenase / 2-oxoglutarate reductase: serA (RB602_05225).
- L-Serine <=> O-Acetyl-L-serine. L-Serine + Acetyl-CoA <=> O-Acetyl-L-serine + CoA (R00586, EC 2.3.1.30). Catalysed by serine O-acetyltransferase: epsC (RB602_10295).
- L-Serine <=> 5,10-Methylenetetrahydromethanopterin. L-Serine + 5,6,7,8-Tetrahydromethanopterin <=> 5,10-Methylenetetrahydromethanopterin + Glycine + H2O (R09099, EC 2.1.2.1). Catalysed by glycine hydroxymethyltransferase: glyA.
- 2-Phospho-D-glycerate <=> 3-Phospho-D-glycerate (R01518, EC 5.4.2.11). Catalysed by 2,3-bisphosphoglycerate-dependent phosphoglycerate mutase: gpmA (RB602_02460).
- alpha-D-Glucose 6-phosphate <=> beta-D-Fructose 6-phosphate (R02740, EC 5.3.1.9). Catalysed by glucose-6-phosphate isomerase: pgi.
- 4-Maleylacetoacetate <=> 4-Fumarylacetoacetate (R03181, EC 5.2.1.2). Catalysed by maleylacetoacetate isomerase: RB602_02125.
- L-Aspartate 4-semialdehyde <=> (2S,4S)-4-Hydroxy-2,3,4,5-tetrahydrodipicolinate. L-Aspartate 4-semialdehyde + Pyruvate <=> (2S,4S)-4-Hydroxy-2,3,4,5-tetrahydrodipicolinate + H2O (R10147, EC 4.3.3.7). Catalysed by 4-hydroxy-tetrahydrodipicolinate synthase: dapA (RB602_11505).
- Ammonia <=> L-Glutamine. ATP + L-Glutamate + Ammonia <=> ADP + Orthophosphate + L-Glutamine (R00253, EC 6.3.1.2). Catalysed by glutamine synthetase: glnA (RB602_05255).
- 3'-Phosphoadenylyl sulfate <=> Adenylyl sulfate. 3'-Phosphoadenylyl sulfate + H2O <=> Adenylyl sulfate + Orthophosphate (R00508, EC 3.1.3.7). Catalysed by 3'(2'), 5'-bisphosphate nucleotidase: cysQ (RB602_13390).
- O-Succinyl-L-homoserine + Hydrogen sulfide <=> L-Homocysteine + Succinate (R01288, EC 2.5.1.48, 2.5.1.-). Catalysed by cystathionine gamma-synthase: RB602_07520; O-succinylhomoserine sulfhydrylase: metZ (RB602_08240).
- Thiosulfate <=> Sulfite. Thiosulfate + Cyanide ion <=> Sulfite + Thiocyanate (R01931, EC 2.8.1.1). Catalysed by thiosulfate/3-mercaptopyruvate sulfurtransferase: sseA (RB602_05720).
- D-Glucose 1-phosphate <=> UDP-glucose. UTP + D-Glucose 1-phosphate <=> Diphosphate + UDP-glucose (R00289, EC 2.7.7.9). Catalysed by UTP--glucose-1-phosphate uridylyltransferase: galU (RB602_13720).
- O-Phospho-L-serine <=> L-Serine. O-Phospho-L-serine + H2O <=> L-Serine + Orthophosphate (R00582, EC 3.1.3.3). Catalysed by phosphoserine phosphatase: serB (RB602_10620).
- D-Fructose 1-phosphate <=> Glycerone phosphate. D-Fructose 1-phosphate <=> Glycerone phosphate + D-Glyceraldehyde (R02568, EC 4.1.2.13). Catalysed by fructose-bisphosphate aldolase, class I: RB602_08535.
- L-Homoserine <=> O-Phospho-L-homoserine. ATP + L-Homoserine <=> ADP + O-Phospho-L-homoserine (R01771, EC 2.7.1.39). Catalysed by homoserine kinase type II: thrB (RB602_12245).
- O-Phospho-L-homoserine <=> L-Threonine. O-Phospho-L-homoserine + H2O <=> L-Threonine + Orthophosphate (R01466, EC 4.2.3.1). Catalysed by threonine synthase: thrC (RB602_04640).
- LL-2,6-Diaminoheptanedioate <=> meso-2,6-Diaminoheptanedioate (R02735, EC 5.1.1.7). Catalysed by diaminopimelate epimerase: dapF (RB602_07440).
- meso-2,6-Diaminoheptanedioate <=> L-Lysine. meso-2,6-Diaminoheptanedioate <=> L-Lysine + CO2 (R00451, EC 4.1.1.20). Catalysed by diaminopimelate decarboxylase: lysA (RB602_05760).
- D-Allose 6-phosphate <=> D-Allulose 6-phosphate (R09030, EC 5.3.1.6). Catalysed by ribose 5-phosphate isomerase B: rpiB.
- 2,3,4,5-Tetrahydrodipicolinate <=> (2S,4S)-4-Hydroxy-2,3,4,5-tetrahydrodipicolinate. 2,3,4,5-Tetrahydrodipicolinate + NAD+ + H2O <=> (2S,4S)-4-Hydroxy-2,3,4,5-tetrahydrodipicolinate + NADH + H+ (R04198, EC 1.17.1.8). Catalysed by 4-hydroxy-tetrahydrodipicolinate reductase: dapB (RB602_14445).
- 2,3,4,5-Tetrahydrodipicolinate <=> (2S,4S)-4-Hydroxy-2,3,4,5-tetrahydrodipicolinate. 2,3,4,5-Tetrahydrodipicolinate + NADP+ + H2O <=> (2S,4S)-4-Hydroxy-2,3,4,5-tetrahydrodipicolinate + NADPH + H+ (R04199, EC 1.17.1.8). Catalysed by 4-hydroxy-tetrahydrodipicolinate reductase: dapB.
- 3-Chloro-cis,cis-muconate <=> Protoanemonin. 3-Chloro-cis,cis-muconate <=> Protoanemonin + Hydrochloric acid + CO2 (R05390, EC 5.5.1.1). Catalysed by muconate cycloisomerase: RB602_01145.
- 2,3,4,5-Tetrahydrodipicolinate <=> N-Succinyl-2-L-amino-6-oxoheptanedioate. Succinyl-CoA + 2,3,4,5-Tetrahydrodipicolinate + H2O <=> CoA + N-Succinyl-2-L-amino-6-oxoheptanedioate (R04365, EC 2.3.1.117). Catalysed by 2,3,4,5-tetrahydropyridine-2,6-dicarboxylate N-succinyltransferase: dapD (RB602_01755).
- 4-Methylmuconolactone <=> 3-Methyl-cis,cis-hexadienedioate (R05300, EC 5.5.1.1). Catalysed by muconate cycloisomerase: RB602_01145.
- 3-Fluoro-cis,cis-muconate <=> 4-Fluoromuconolactone (R08116, EC 5.5.1.1). Catalysed by muconate cycloisomerase: RB602_01145.
- L-Fucono-1,5-lactone <=> L-Fuconate. L-Fucono-1,5-lactone + H2O <=> L-Fuconate (R10689, EC 3.1.1.120). Catalysed by L-fucono-1,5-lactonase: RB602_02690.

Other genes on the map:
- RB602_06165: 2Fe-2S iron-sulfur cluster-binding protein [K04755]

Modules complete in this genome:
- Pentose phosphate pathway, non-oxidative phase, fructose-6P => ribose-5P (M00007)
- Entner-Doudoroff pathway, glucose-6P => glyceraldehyde-3P + pyruvate (M00008)
- CAM (Crassulacean acid metabolism), dark (M00168)
